bin_023 (David-Lee86/min-com-choc): NADH repair (prokaryotes)
Organism: an organism or community that the file does not name
4 reactions and 3 genes.

reaction | equation | compartment | EC | gene rule | PMID
RXN-12753 | NADH + H2O -> (S)-NADHX | cytosol | - | - | -
(6S)-6beta-hydroxy-1,4,5,6-tetrahydronicotinamide-adenine-dinucleotide hydro-lyase (ADP-hydrolysing; NADH-forming) | (S)-NADHX + ADP -> H+ + NADH + AMP + phosphate | cytosol | - | (bin_023_contig36_34763_35245_+) or (bin_023_contig36_34512_34787_+) or (bin_023_contig36_33706_34494_+) | -
RXN-12754 | NADH + H2O -> (R)-NADHX | cytosol | - | - | -
(6R)-6beta-hydroxy-1,4,5,6-tetrahydronicotinamide-adenine-dinucleotide 6-epimerase | (R)-NADHX -> (S)-NADHX | cytosol | - | (bin_023_contig36_34763_35245_+) or (bin_023_contig36_34512_34787_+) or (bin_023_contig36_33706_34494_+) | -